AGORA2 Staphylococcus aureus subsp aureus DR10: Fatty acid synthesis
Organism: Staphylococcus aureus subsp aureus DR10
119 reactions and 10 genes.

1. 2-methylpropionyl-ACPmalonyl-[acyl-carrier-protein] C-acyltransferase (decarboxylating) (3OAS2M3), EC 2.3.1.41
   2-methylpropionyl-ACP,isobutyryl-ACP + H+ + Malonyl-[acyl-carrier protein] -> 4-methyl-3-oxo-pentanoyl-ACP + acyl carrier protein + CO2  (cytosol)
   Genes: ST398NM02_RS07770 and ST398NM02_RS07775

2. 4-methyl-3-oxo-pentanoyl-ACPNADP+ oxidoreductase (3OAR4M5), EC 1.1.1.100
   4-methyl-3-oxo-pentanoyl-ACP + H+ + NADPH <-> 4-methyl-3-hydroxy-pentanoyl-ACP + NADP+  (cytosol)
   Genes: ST398NM02_RS06575

3. 3-methylbutanoyl-ACPmalonyl-[acyl-carrier-protein] C-acyltransferase (decarboxylating) (3OAS3M4), EC 2.3.1.41
   3-methylbutanoyl-ACP,isovaleryl-ACP + H+ + Malonyl-[acyl-carrier protein] -> 5-methyl-3-oxo-hexanoyl-ACP + acyl carrier protein + CO2  (cytosol)
   Genes: ST398NM02_RS07775 and ST398NM02_RS07770

4. 5-methyl-3-oxo-hexanoyl-ACPNADP+ oxidoreductase (3OAR5M6), EC 1.1.1.100
   5-methyl-3-oxo-hexanoyl-ACP + H+ + NADPH <-> 5-methyl-3-hydroxy-hexanoyl-ACP + NADP+  (cytosol)
   Genes: ST398NM02_RS06575

5. 5-methyl-3-hydroxy-hexanoyl-ACP hydro-lyase (3HAD5M6), EC 4.2.1.59
   5-methyl-3-hydroxy-hexanoyl-ACP -> 5-methyl-trans-hex-2-enoyl-ACP + H2O  (cytosol)

6. 5-methyl-trans-hex-2-enoyl-ACPNAD+ oxidoreductase (A-specific) (EAR5M6x), EC 1.3.1.9
   5-methyl-trans-hex-2-enoyl-ACP + H+ + NADH -> 5-methyl-hexanoyl-ACP + NAD+  (cytosol)
   Genes: ST398NM02_RS07645 or ST398NM02_RS11895

7. 5-methyl-hexanoyl-ACPmalonyl-[acyl-carrier-protein] C-acyltransferase (decarboxylating) (3OAS5M6), EC 2.3.1.41
   5-methyl-hexanoyl-ACP + H+ + Malonyl-[acyl-carrier protein] -> 7-methyl-3-oxo-octanoyl-ACP + acyl carrier protein + CO2  (cytosol)
   Genes: ST398NM02_RS07770 and ST398NM02_RS07775

8. 7-methyl-3-oxo-octanoyl-ACPNADP+ oxidoreductase (3OAR7M8), EC 1.1.1.100
   7-methyl-3-oxo-octanoyl-ACP + H+ + NADPH <-> 7-methyl-3-hydroxy-octanoyl-ACP + NADP+  (cytosol)
   Genes: ST398NM02_RS06575

9. 7-methyl-3-hydroxy-octanoyl-ACP hydro-lyase (3HAD7M8), EC 4.2.1.59
   7-methyl-3-hydroxy-octanoyl-ACP -> 7-methyl-trans-oct-2-enoyl-ACP + H2O  (cytosol)

10. 7-methyl-trans-oct-2-enoyl-ACPNAD+ oxidoreductase (A-specific) (EAR7M8x), EC 1.3.1.9
   7-methyl-trans-oct-2-enoyl-ACP + H+ + NADH -> 7-methyl-octanoyl-ACP + NAD+  (cytosol)
   Genes: ST398NM02_RS11895 or ST398NM02_RS07645

11. 7-methyl-octanoyl-ACPmalonyl-[acyl-carrier-protein] C-acyltransferase (decarboxylating) (3OAS7M8), EC 2.3.1.41
   7-methyl-octanoyl-ACP + H+ + Malonyl-[acyl-carrier protein] -> 9-methyl-3-oxo-decanoyl-ACP + acyl carrier protein + CO2  (cytosol)
   Genes: ST398NM02_RS07770 and ST398NM02_RS07775

12. 9-methyl-3-oxo-decanoyl-ACPNADP+ oxidoreductase (3OAR9M10), EC 1.1.1.100
   9-methyl-3-oxo-decanoyl-ACP + H+ + NADPH <-> 9-methyl-3-hydroxy-decanoyl-ACP + NADP+  (cytosol)
   Genes: ST398NM02_RS06575

13. 9-methyl-3-hydroxy-decanoyl-ACP hydro-lyase (3HAD9M10), EC 4.2.1.59
   9-methyl-3-hydroxy-decanoyl-ACP -> 9-methyl-trans-dec-2-enoyl-ACP + H2O  (cytosol)

14. 9-methyl-trans-dec-2-enoyl-ACPNAD+ oxidoreductase (A-specific) (EAR9M10x), EC 1.3.1.9
   9-methyl-trans-dec-2-enoyl-ACP + H+ + NADH -> 9-methyl-decanoyl-ACP + NAD+  (cytosol)
   Genes: ST398NM02_RS07645 or ST398NM02_RS11895

15. 9-methyl-decanoyl-ACPmalonyl-[acyl-carrier-protein] C-acyltransferase (decarboxylating) (3OAS9M10), EC 2.3.1.41
   9-methyl-decanoyl-ACP + H+ + Malonyl-[acyl-carrier protein] -> 11-methyl-3-oxo-dodecanoyl-ACP + acyl carrier protein + CO2  (cytosol)
   Genes: ST398NM02_RS07770 and ST398NM02_RS07775

16. 11-methyl-3-oxo-dodecanoyl-ACPNADP+ oxidoreductase (3OAR11M12), EC 1.1.1.100
   11-methyl-3-oxo-dodecanoyl-ACP + H+ + NADPH <-> 11-methyl-3-hydroxy-dodecanoyl-ACP + NADP+  (cytosol)
   Genes: ST398NM02_RS06575

17. 11-methyl-3-hydroxy-dodecanoyl-ACP hydro-lyase (3HAD11M12), EC 4.2.1.59
   11-methyl-3-hydroxy-dodecanoyl-ACP -> 11-methyl-trans-dodec-2-enoyl-ACP + H2O  (cytosol)

18. 11-methyl-trans-dodec-2-enoyl-ACPNAD+ oxidoreductase (A-specific) (EAR11M12x), EC 1.3.1.9
   11-methyl-trans-dodec-2-enoyl-ACP + H+ + NADH -> 11-methyl-dodecanoyl-ACP + NAD+  (cytosol)
   Genes: ST398NM02_RS07645 or ST398NM02_RS11895

19. 11-methyl-dodecanoyl-ACPmalonyl-[acyl-carrier-protein] C-acyltransferase (decarboxylating) (3OAS11M12), EC 2.3.1.41
   11-methyl-dodecanoyl-ACP + H+ + Malonyl-[acyl-carrier protein] -> 13-methyl-3-oxo-tetra-decanoyl-ACP + acyl carrier protein + CO2  (cytosol)
   Genes: ST398NM02_RS07770 and ST398NM02_RS07775

20. 13-methyl-3-oxo-tetra-decanoyl-ACPNADP+ oxidoreductase (3OAR13M14), EC 1.1.1.100
   13-methyl-3-oxo-tetra-decanoyl-ACP + H+ + NADPH <-> 13-methyl-3-hydroxy-tetra-decanoyl-ACP + NADP+  (cytosol)
   Genes: ST398NM02_RS06575

21. 13-methyl-3-hydroxy-tetra-decanoyl-ACP hydro-lyase (3HAD13M14), EC 4.2.1.59
   13-methyl-3-hydroxy-tetra-decanoyl-ACP -> 13-methyl-trans-tetra-dec-2-enoyl-ACP + H2O  (cytosol)

22. 13-methyl-trans-tetra-dec-2-enoyl-ACPNAD+ oxidoreductase (A-specific) (EAR13M14x), EC 1.3.1.9
   13-methyl-trans-tetra-dec-2-enoyl-ACP + H+ + NADH -> 13-methyl-tetra-decanoyl-ACP + NAD+  (cytosol)
   Genes: ST398NM02_RS11895 or ST398NM02_RS07645

23. 13-methyl-tetra-decanoyl-ACPmalonyl-[acyl-carrier-protein] C-acyltransferase (decarboxylating) (3OAS13M14), EC 2.3.1.41
   13-methyl-tetra-decanoyl-ACP + H+ + Malonyl-[acyl-carrier protein] -> 15-methyl-3-oxo-hexa-decanoyl-ACP + acyl carrier protein + CO2  (cytosol)
   Genes: ST398NM02_RS07775 and ST398NM02_RS07770

24. 15-methyl-3-oxo-hexa-decanoyl-ACPNADP+ oxidoreductase (3OAR15M16), EC 1.1.1.100
   15-methyl-3-oxo-hexa-decanoyl-ACP + H+ + NADPH <-> 15-methyl-3-hydroxy-hexa-decanoyl-ACP + NADP+  (cytosol)
   Genes: ST398NM02_RS06575

25. 15-methyl-3-hydroxy-hexa-decanoyl-ACP hydro-lyase (3HAD15M16), EC 4.2.1.59
   15-methyl-3-hydroxy-hexa-decanoyl-ACP -> 15-methyl-trans-hexa-dec-2-enoyl-ACP + H2O  (cytosol)

26. 15-methyl-trans-hexa-dec-2-enoyl-ACPNAD+ oxidoreductase (A-specific) (EAR15M16x), EC 1.3.1.9
   15-methyl-trans-hexa-dec-2-enoyl-ACP + H+ + NADH -> 15-methyl-hexa-decanoyl-ACP + NAD+  (cytosol)
   Genes: ST398NM02_RS07645 or ST398NM02_RS11895

27. 4-methyl-3-oxo-hexanoyl-ACPmalonyl-[acyl-carrier-protein] C-acyltransferase (decarboxylating) (3OAS4M3O6), EC 2.3.1.41
   2-methylbutanoyl-ACP,2-methylbutyryl-ACP + H+ + Malonyl-[acyl-carrier protein] -> 4-methyl-3-oxo-hexanoyl-ACP + acyl carrier protein + CO2  (cytosol)
   Genes: ST398NM02_RS07770 and ST398NM02_RS07775

28. 4-methyl-3-oxo-hexanoyl-ACPNADP+ oxidoreductase (3OAR4M6), EC 1.1.1.100
   4-methyl-3-oxo-hexanoyl-ACP + H+ + NADPH <-> 4-methyl-3-hydroxy-hexanoyl-ACP + NADP+  (cytosol)
   Genes: ST398NM02_RS06575

29. 4-methyl-3-hydroxy-hexanoyl-ACP hydro-lyase (3HAD4M6), EC 4.2.1.59
   4-methyl-3-hydroxy-hexanoyl-ACP -> 4-methyl-trans-hex-2-enoyl-ACP + H2O  (cytosol)

30. 4-methyl-trans-hex-2-enoyl-ACPNAD+ oxidoreductase (A-specific) (EAR4M6x), EC 1.3.1.9
   4-methyl-trans-hex-2-enoyl-ACP + H+ + NADH -> 4-methyl-hexanoyl-ACP + NAD+  (cytosol)
   Genes: ST398NM02_RS07645 or ST398NM02_RS11895

31. 4-methyl-hexanoyl-ACPmalonyl-[acyl-carrier-protein] C-acyltransferase (decarboxylating) (3OAS4M6), EC 2.3.1.41
   4-methyl-hexanoyl-ACP + H+ + Malonyl-[acyl-carrier protein] -> 6-methyl-3-oxo-octanoyl-ACP + acyl carrier protein + CO2  (cytosol)
   Genes: ST398NM02_RS07770 and ST398NM02_RS07775

32. 6-methyl-3-oxo-octanoyl-ACPNADP+ oxidoreductase (3OAR6M8), EC 1.1.1.100
   6-methyl-3-oxo-octanoyl-ACP + H+ + NADPH <-> 6-methyl-3-hydroxy-octanoyl-ACP + NADP+  (cytosol)
   Genes: ST398NM02_RS06575

33. 6-methyl-3-hydroxy-octanoyl-ACP hydro-lyase (3HAD6M8), EC 4.2.1.59
   6-methyl-3-hydroxy-octanoyl-ACP -> 6-methyl-trans-oct-2-enoyl-ACP + H2O  (cytosol)

34. 6-methyl-trans-oct-2-enoyl-ACPNAD+ oxidoreductase (A-specific) (EAR6M8x), EC 1.3.1.9
   6-methyl-trans-oct-2-enoyl-ACP + H+ + NADH -> 6-methyl-octanoyl-ACP + NAD+  (cytosol)
   Genes: ST398NM02_RS07645 or ST398NM02_RS11895

35. 6-methyl-octanoyl-ACPmalonyl-[acyl-carrier-protein] C-acyltransferase (decarboxylating) (3OAS6M8), EC 2.3.1.41
   6-methyl-octanoyl-ACP + H+ + Malonyl-[acyl-carrier protein] -> 8-methyl-3-oxo-decanoyl-ACP + acyl carrier protein + CO2  (cytosol)
   Genes: ST398NM02_RS07775 and ST398NM02_RS07770

36. 8-methyl-3-oxo-decanoyl-ACPNADP+ oxidoreductase (3OAR8M10), EC 1.1.1.100
   8-methyl-3-oxo-decanoyl-ACP + H+ + NADPH <-> 8-methyl-3-hydroxy-decanoyl-ACP + NADP+  (cytosol)
   Genes: ST398NM02_RS06575

37. 8-methyl-3-hydroxy-decanoyl-ACP hydro-lyase (3HAD8M10), EC 4.2.1.59
   8-methyl-3-hydroxy-decanoyl-ACP -> 8-methyl-trans-dec-2-enoyl-ACP + H2O  (cytosol)

38. 8-methyl-trans-dec-2-enoyl-ACPNAD+ oxidoreductase (A-specific) (EAR8M10x), EC 1.3.1.9
   8-methyl-trans-dec-2-enoyl-ACP + H+ + NADH -> 8-methyl-decanoyl-ACP + NAD+  (cytosol)
   Genes: ST398NM02_RS07645 or ST398NM02_RS11895

39. 8-methyl-decanoyl-ACPmalonyl-[acyl-carrier-protein] C-acyltransferase (decarboxylating) (3OAS8M10), EC 2.3.1.41
   8-methyl-decanoyl-ACP + H+ + Malonyl-[acyl-carrier protein] -> 10-methyl-3-oxo-dodecanoyl-ACP + acyl carrier protein + CO2  (cytosol)
   Genes: ST398NM02_RS07770 and ST398NM02_RS07775

40. 10-methyl-3-oxo-dodecanoyl-ACPNADP+ oxidoreductase (3OAR10M12), EC 1.1.1.100
   10-methyl-3-oxo-dodecanoyl-ACP + H+ + NADPH <-> 10-methyl-3-hydroxy-dodecanoyl-ACP + NADP+  (cytosol)
   Genes: ST398NM02_RS06575

41. 10-methyl-3-hydroxy-dodecanoyl-ACP hydro-lyase (3HAD10M12), EC 4.2.1.59
   10-methyl-3-hydroxy-dodecanoyl-ACP -> 10-methyl-trans-dodec-2-enoyl-ACP + H2O  (cytosol)

42. 10-methyl-trans-dodec-2-enoyl-ACPNAD+ oxidoreductase (A-specific) (EAR10M12x), EC 1.3.1.9
   10-methyl-trans-dodec-2-enoyl-ACP + H+ + NADH -> 10-methyl-dodecanoyl-ACP + NAD+  (cytosol)
   Genes: ST398NM02_RS07645 or ST398NM02_RS11895

43. 10-methyl-dodecanoyl-ACPmalonyl-[acyl-carrier-protein] C-acyltransferase (decarboxylating) (3OAS10M12), EC 2.3.1.41
   10-methyl-dodecanoyl-ACP + H+ + Malonyl-[acyl-carrier protein] -> 12-methyl-3-oxo-tetra-decanoyl-ACP + acyl carrier protein + CO2  (cytosol)
   Genes: ST398NM02_RS07770 and ST398NM02_RS07775

44. 12-methyl-3-oxo-tetra-decanoyl-ACPNADP+ oxidoreductase (3OAR12M14), EC 1.1.1.100
   12-methyl-3-oxo-tetra-decanoyl-ACP + H+ + NADPH <-> 12-methyl-3-hydroxy-tetra-decanoyl-ACP + NADP+  (cytosol)
   Genes: ST398NM02_RS06575

45. 12-methyl-3-hydroxy-tetra-decanoyl-ACP hydro-lyase (3HAD12M14), EC 4.2.1.59
   12-methyl-3-hydroxy-tetra-decanoyl-ACP -> 12-methyl-trans-tetra-dec-2-enoyl-ACP + H2O  (cytosol)

46. 12-methyl-trans-tetra-dec-2-enoyl-ACPNAD+ oxidoreductase (A-specific) (EAR12M14x), EC 1.3.1.9
   12-methyl-trans-tetra-dec-2-enoyl-ACP + H+ + NADH -> 12-methyl-tetra-decanoyl-ACP + NAD+  (cytosol)
   Genes: ST398NM02_RS11895 or ST398NM02_RS07645

47. 12-methyl-tetra-decanoyl-ACPmalonyl-[acyl-carrier-protein] C-acyltransferase (decarboxylating) (3OAS12M14), EC 2.3.1.41
   12-methyl-tetra-decanoyl-ACP + H+ + Malonyl-[acyl-carrier protein] -> 14-methyl-3-oxo-hexa-decanoyl-ACP + acyl carrier protein + CO2  (cytosol)
   Genes: ST398NM02_RS07775 and ST398NM02_RS07770

48. 14-methyl-3-oxo-hexa-decanoyl-ACPNADP+ oxidoreductase (3OAR14M16), EC 1.1.1.100
   14-methyl-3-oxo-hexa-decanoyl-ACP + H+ + NADPH <-> 14-methyl-3-hydroxy-hexa-decanoyl-ACP + NADP+  (cytosol)
   Genes: ST398NM02_RS06575

49. 14-methyl-3-hydroxy-hexa-decanoyl-ACP hydro-lyase (3HAD14M16), EC 4.2.1.59
   14-methyl-3-hydroxy-hexa-decanoyl-ACP -> 14-methyl-trans-hexa-dec-2-enoyl-ACP + H2O  (cytosol)

50. 14-methyl-trans-hexa-dec-2-enoyl-ACPNAD+ oxidoreductase (A-specific) (EAR14M16x), EC 1.3.1.9
   14-methyl-trans-hexa-dec-2-enoyl-ACP + H+ + NADH -> 14-methyl-hexa-decanoyl-ACP + NAD+  (cytosol)
   Genes: ST398NM02_RS07645 or ST398NM02_RS11895

51. 10-methyl-trans-undec-2-enoyl-ACPNAD+ oxidoreductase (A-specific) (EAR10M11x), EC 1.3.1.9
   10-methyl-trans-undec-2-enoyl-ACP + H+ + NADH -> 10-methyl-undecanoyl-ACP + NAD+  (cytosol)
   Genes: ST398NM02_RS07645 or ST398NM02_RS11895

52. 10-methyl-undecanoyl-ACPmalonyl-[acyl-carrier-protein] C-acyltransferase (decarboxylating) (3OAS10M11), EC 2.3.1.41
   10-methyl-undecanoyl-ACP + H+ + Malonyl-[acyl-carrier protein] -> 12-methyl-3-oxo-tridecanoyl-ACP + acyl carrier protein + CO2  (cytosol)
   Genes: ST398NM02_RS07775 and ST398NM02_RS07770

53. 12-methyl-3-oxo-tridecanoyl-ACPNADP+ oxidoreductase (3OAR12M13), EC 1.1.1.100
   12-methyl-3-oxo-tridecanoyl-ACP + H+ + NADPH <-> 12-methyl-3-hydroxy-tridecanoyl-ACP + NADP+  (cytosol)
   Genes: ST398NM02_RS06575

54. 12-methyl-trans-tridec-2-enoyl-ACPNAD+ oxidoreductase (A-specific) (EAR12M13x), EC 1.3.1.9
   12-methyl-trans-tridec-2-enoyl-ACP + H+ + NADH -> 12-methyl-tridecanoyl-ACP + NAD+  (cytosol)
   Genes: ST398NM02_RS11895 or ST398NM02_RS07645

55. 12-methyl-tridecanoyl-ACPmalonyl-[acyl-carrier-protein] C-acyltransferase (decarboxylating) (3OAS12M13), EC 2.3.1.41
   12-methyl-tridecanoyl-ACP + H+ + Malonyl-[acyl-carrier protein] -> 14-methyl-3-oxo-pentadecanoyl-ACP + acyl carrier protein + CO2  (cytosol)
   Genes: ST398NM02_RS07770 and ST398NM02_RS07775

56. 14-methyl-3-oxo-pentadecanoyl-ACPNADP+ oxidoreductase (3OAR14M15), EC 1.1.1.100
   14-methyl-3-oxo-pentadecanoyl-ACP + H+ + NADPH <-> 14-methyl-3-hydroxy-pentadecanoyl-ACP + NADP+  (cytosol)
   Genes: ST398NM02_RS06575

57. 14-methyl-trans-pentadec-2-enoyl-ACPNAD+ oxidoreductase (A-specific) (EAR14M15x), EC 1.3.1.9
   14-methyl-trans-pentadec-2-enoyl-ACP + H+ + NADH -> 14-methyl-pentadecanoyl-ACP + NAD+  (cytosol)
   Genes: ST398NM02_RS11895 or ST398NM02_RS07645

58. 4-methyl-trans-pent-2-enoyl-ACPNAD+ oxidoreductase (A-specific) (EAR4M5x), EC 1.3.1.9
   4-methyl-trans-pent-2-enoyl-ACP + H+ + NADH -> 4-methyl-pentanoyl-ACP + NAD+  (cytosol)
   Genes: ST398NM02_RS11895 or ST398NM02_RS07645

59. 4-methyl-pentanoyl-ACPmalonyl-[acyl-carrier-protein] C-acyltransferase (decarboxylating) (3OAS4M5), EC 2.3.1.41
   4-methyl-pentanoyl-ACP + H+ + Malonyl-[acyl-carrier protein] -> 6-methyl-3-oxo-heptanoyl-ACP + acyl carrier protein + CO2  (cytosol)
   Genes: ST398NM02_RS07770 and ST398NM02_RS07775

60. 6-methyl-3-oxo-heptanoyl-ACPNADP+ oxidoreductase (3OAR6M7), EC 1.1.1.100
   6-methyl-3-oxo-heptanoyl-ACP + H+ + NADPH <-> 6-methyl-3-hydroxy-heptanoyl-ACP + NADP+  (cytosol)
   Genes: ST398NM02_RS06575

61. 6-methyl-trans-hept-2-enoyl-ACPNAD+ oxidoreductase (A-specific) (EAR6M7x), EC 1.3.1.9
   6-methyl-trans-hept-2-enoyl-ACP + H+ + NADH -> 6-methyl-heptanoyl-ACP + NAD+  (cytosol)
   Genes: ST398NM02_RS11895 or ST398NM02_RS07645

62. 6-methyl-heptanoyl-ACPmalonyl-[acyl-carrier-protein] C-acyltransferase (decarboxylating) (3OAS6M7), EC 2.3.1.41
   6-methyl-heptanoyl-ACP + H+ + Malonyl-[acyl-carrier protein] -> 8-methyl-3-oxo-nonanoyl-ACP + acyl carrier protein + CO2  (cytosol)
   Genes: ST398NM02_RS07775 and ST398NM02_RS07770

63. 8-methyl-3-oxo-nonanoyl-ACPNADP+ oxidoreductase (3OAR8M9), EC 1.1.1.100
   8-methyl-3-oxo-nonanoyl-ACP + H+ + NADPH <-> 8-methyl-3-hydroxy-nonanoyl-ACP + NADP+  (cytosol)
   Genes: ST398NM02_RS06575

64. 8-methyl-trans-non-2-enoyl-ACPNAD+ oxidoreductase (A-specific) (EAR8M9x), EC 1.3.1.9
   8-methyl-trans-non-2-enoyl-ACP + H+ + NADH -> 8-methyl-nonanoyl-ACP + NAD+  (cytosol)
   Genes: ST398NM02_RS11895 or ST398NM02_RS07645

65. 8-methyl-nonanoyl-ACPmalonyl-[acyl-carrier-protein] C-acyltransferase (decarboxylating) (3OAS8M9), EC 2.3.1.41
   8-methyl-nonanoyl-ACP + H+ + Malonyl-[acyl-carrier protein] -> 10-methyl-3-oxo-undecanoyl-ACP + acyl carrier protein + CO2  (cytosol)
   Genes: ST398NM02_RS07775 and ST398NM02_RS07770

66. 10-methyl-3-oxo-undecanoyl-ACPNADP+ oxidoreductase (3OAR10M11), EC 1.1.1.100
   10-methyl-3-oxo-undecanoyl-ACP + H+ + NADPH <-> 10-methyl-3-hydroxy-undecanoyl-ACP + NADP+  (cytosol)
   Genes: ST398NM02_RS06575

67. 2-Methylprop-2-enoyl-CoA (2-Methylbut-2-enoyl-CoA) (ECOAH9), EC 4.2.1.17
   2-methylcrotonoyl-CoA(4-) + H2O <-> (2S,3S)-3-hydroxy-2-methylbutanoyl-CoA(4-)  (cytosol)
   Genes: ST398NM02_RS11780

68. 3-hydroxyacyl-CoA dehydrogenase (2-Methylacetoacetyl-CoA) (HACD9), EC 1.1.1.35
   (2S,3S)-3-hydroxy-2-methylbutanoyl-CoA(4-) + NAD+ <-> 2-methylacetoacetyl-CoA(4-) + H+ + NADH  (cytosol)
   Genes: (ST398NM02_RS11780 or ST398NM02_RS15765) and ST398NM02_RS11780

69. Fatty-Acid- Coenzyme A Ligase (Tetradecanoate) (FACOAL140i), EC 6.2.1.3
   ATP + CoA + tetradecanoate (n-C14:0) -> AMP + Diphosphate + Tetradecanoyl-CoA (n-C14:0CoA)  (cytosol)
   Genes: ST398NM02_RS11550 or ST398NM02_RS11790 or ST398NM02_RS15435

70. C160 Fatty Acid Activation (FACOAL160i), EC 6.2.1.3
   ATP + CoA + Hexadecanoate (n-C16:0) -> AMP + Palmitoyl-CoA (n-C16:0CoA) + Diphosphate  (cytosol)
   Genes: ST398NM02_RS15435 or ST398NM02_RS11550 or ST398NM02_RS11790

71. Fatty-Acid- Coenzyme A Ligase (Hexadecenoate) (FACOAL161)
   ATP + CoA + Hexadecenoate (n-C16:1) <-> AMP + Hexadecenoyl-CoA (n-C16:1CoA) + Diphosphate  (cytosol)
   Genes: ST398NM02_RS11790 or ST398NM02_RS11550 or ST398NM02_RS15435

72. C180 Fatty Acid Activation (FACOAL180i), EC 6.2.1.3
   ATP + CoA + octadecanoate (n-C18:0) -> AMP + Diphosphate + Stearoyl-CoA (n-C18:0CoA)  (cytosol)
   Genes: ST398NM02_RS11790 or ST398NM02_RS11550 or ST398NM02_RS15435

73. C181 Fatty Acid Activation (FACOAL181i), EC 6.2.1.3
   ATP + CoA + octadecenoate (n-C18:1) -> AMP + Octadecenoyl-CoA (n-C18:1CoA) + Diphosphate  (cytosol)
   Genes: ST398NM02_RS15435 or ST398NM02_RS11790 or ST398NM02_RS11550

74. fatty-acid--CoA ligase (ANTEISO15) (FACOALAI15), EC 6.2.1.3
   ATP + CoA + Fatty acid (Anteiso-C15:0) <-> fa4coa,Anteiso-C15:0 CoA Anteisopentadecanoyl-CoA + AMP + Diphosphate  (cytosol)
   Genes: ST398NM02_RS11790 or ST398NM02_RS11550 or ST398NM02_RS15435

75. fatty-acid--CoA ligase (ANTEISO17) (FACOALAI17), EC 6.2.1.3
   ATP + CoA + Fatty acid (Anteiso-C17:0) <-> fa12coa,Anteiso-C17:0 CoA Anteisoheptadecanoyl-CoA + AMP + Diphosphate  (cytosol)
   Genes: ST398NM02_RS15435 or ST398NM02_RS11790 or ST398NM02_RS11550

76. fatty-acid--CoA ligase (ISO14) (FACOALI14), EC 6.2.1.3
   ATP + CoA + Fatty acid (Iso-C14:0) <-> AMP + fa1coa,Iso-C14:0 CoA Isotetradecanoyl-CoA + Diphosphate  (cytosol)
   Genes: ST398NM02_RS15435 or ST398NM02_RS11550 or ST398NM02_RS11790

77. fatty-acid--CoA ligase (ISO15) (FACOALI15), EC 6.2.1.3
   ATP + CoA + Fatty acid (Iso-C15:0) <-> AMP + fa3coa,Iso-C15:0 CoA Isopentadecanoyl-CoA + Diphosphate  (cytosol)
   Genes: ST398NM02_RS11790 or ST398NM02_RS11550 or ST398NM02_RS15435

78. fatty-acid--CoA ligase (ISO16) (FACOALI16), EC 6.2.1.3
   ATP + CoA + Fatty acid (iso-C16:0) <-> AMP + fa6coa,Iso-C16:0 CoA Isohexadecanoyl-CoA + Diphosphate  (cytosol)
   Genes: ST398NM02_RS11790 or ST398NM02_RS11550 or ST398NM02_RS15435

79. fatty-acid--CoA ligase (ISO17) (FACOALI17), EC 6.2.1.3
   ATP + CoA + Fatty acid (Iso-C17:0) <-> AMP + fa11coa, Iso-C17:0 CoA Isoheptadecanoyl-CoA + Diphosphate  (cytosol)
   Genes: ST398NM02_RS11790 or ST398NM02_RS11550 or ST398NM02_RS15435

80. 3-hydroxyacyl-CoA dehydrogenase (acetoacetyl-CoA) (HACD1), EC 1.1.1.35
   Acetoacetyl-CoA + H+ + NADH <-> (S)-3-hydroxybutanoyl-CoA(4-) + NAD+  (cytosol)
   Genes: ST398NM02_RS11780 and (ST398NM02_RS11780 or ST398NM02_RS15765)

81. 3-hydroxyacyl-CoA dehydrogenase (3-oxohexanoyl-CoA) (HACD2), EC 1.1.1.35
   3-Oxohexanoyl-CoA + H+ + NADH <-> (S)-3-Hydroxyhexanoyl-CoA + NAD+  (cytosol)
   Genes: ST398NM02_RS11780 and (ST398NM02_RS15765 or ST398NM02_RS11780)

82. 3-hydroxyacyl-CoA dehydrogenase (3-oxooctanoyl-CoA) (HACD3), EC 1.1.1.35
   3-Oxooctanoyl-CoA + H+ + NADH <-> (S)-3-Hydroxyoctanoyl-CoA + NAD+  (cytosol)
   Genes: (ST398NM02_RS15765 or ST398NM02_RS11780) and ST398NM02_RS11780

83. 3-hydroxyacyl-CoA dehydrogenase (3-oxodecanoyl-CoA) (HACD4), EC 1.1.1.35
   3-Oxodecanoyl-CoA + H+ + NADH <-> (S)-3-Hydroxydecanoyl-CoA + NAD+  (cytosol)
   Genes: (ST398NM02_RS15765 or ST398NM02_RS11780) and ST398NM02_RS11780

84. 3-hydroxyacyl-CoA dehydrogenase (3-oxododecanoyl-CoA) (HACD5), EC 1.1.1.35
   3-Oxododecanoyl-CoA + H+ + NADH <-> (S)-3-Hydroxydodecanoyl-CoA + NAD+  (cytosol)
   Genes: (ST398NM02_RS15765 or ST398NM02_RS11780) and ST398NM02_RS11780

85. 3-hydroxyacyl-CoA dehydrogenase (3-oxotetradecanoyl-CoA) (HACD6), EC 1.1.1.35
   3-Oxotetradecanoyl-CoA + H+ + NADH <-> (S)-3-Hydroxytetradecanoyl-CoA + NAD+  (cytosol)
   Genes: ST398NM02_RS11780 and (ST398NM02_RS15765 or ST398NM02_RS11780)

86. 3-hydroxyacyl-CoA dehydrogenase (3-oxohexadecanoyl-CoA) (HACD7), EC 1.1.1.35
   3-oxopalmitoyl-CoA(4-) + H+ + NADH <-> (S)-3-Hydroxyhexadecanoyl-CoA + NAD+  (cytosol)
   Genes: (ST398NM02_RS11780 or ST398NM02_RS15765) and ST398NM02_RS11780

87. 3-hydroxyadipyl-CoA dehydrogenase (NADH) (HADPCOADH3), EC 1.1.1.35
   (3S)-3-Hydroxyadipyl-CoA + NAD+ -> H+ + NADH + 3-Oxoadipyl-CoA  (cytosol)
   Genes: (ST398NM02_RS11780 or ST398NM02_RS15765) and ST398NM02_RS11780

88. beta-ketoacyl-ACP synthase (KAS14), EC 2.3.1.41
   Acetyl-ACP + H+ + Malonyl-[acyl-carrier protein] -> acyl carrier protein + Acetoacetyl-ACP + CO2  (cytosol)
   Genes: ST398NM02_RS07775 and ST398NM02_RS07770

89. 3-oxoacyl-[acyl-carrier-protein] reductase (n-C4:0) (3OAR40), EC 1.1.1.100
   Acetoacetyl-ACP + H+ + NADPH <-> (3R)-3-Hydroxyacyl-[acyl-carrier protein] + NADP+  (cytosol)
   Genes: ST398NM02_RS06575

90. 3-hydroxyacyl-[acyl-carrier-protein] dehydratase (n-C4:0) (3HAD40), EC 4.2.1.59
   (3R)-3-Hydroxyacyl-[acyl-carrier protein] -> But-2-enoyl-[acyl-carrier protein] + H2O  (cytosol)

91. enoyl-[acyl-carrier-protein] reductase (NADH) (n-C4:0) (EAR40x), EC 1.3.1.9
   But-2-enoyl-[acyl-carrier protein] + H+ + NADH -> Butyryl-ACP (n-C4:0ACP) + NAD+  (cytosol)
   Genes: ST398NM02_RS11895 or ST398NM02_RS07645

92. 3-oxoacyl-[acyl-carrier-protein] synthase (n-C6:0) (3OAS60), EC 2.3.1.41
   Butyryl-ACP (n-C4:0ACP) + H+ + Malonyl-[acyl-carrier protein] -> 3-Oxohexanoyl-[acyl-carrier protein] + acyl carrier protein + CO2  (cytosol)
   Genes: ST398NM02_RS07770 and ST398NM02_RS07775

93. 3-oxoacyl-[acyl-carrier-protein] reductase (n-C6:0) (3OAR60), EC 1.1.1.100
   3-Oxohexanoyl-[acyl-carrier protein] + H+ + NADPH <-> (R)-3-Hydroxyhexanoyl-[acyl-carrier protein] + NADP+  (cytosol)
   Genes: ST398NM02_RS06575

94. 3-hydroxyacyl-[acyl-carrier-protein] dehydratase (n-C6:0) (3HAD60), EC 4.2.1.59
   (R)-3-Hydroxyhexanoyl-[acyl-carrier protein] -> H2O + trans-Hex-2-enoyl-[acyl-carrier protein]  (cytosol)

95. enoyl-[acyl-carrier-protein] reductase (NADH) (n-C6:0) (EAR60x), EC 1.3.1.9
   H+ + NADH + trans-Hex-2-enoyl-[acyl-carrier protein] -> Hexanoyl-ACP (n-C6:0ACP) + NAD+  (cytosol)
   Genes: ST398NM02_RS07645 or ST398NM02_RS11895

96. 3-oxoacyl-[acyl-carrier-protein] synthase (n-C8:0) (3OAS80), EC 2.3.1.41
   H+ + Hexanoyl-ACP (n-C6:0ACP) + Malonyl-[acyl-carrier protein] -> 3-Oxooctanoyl-[acyl-carrier protein] + acyl carrier protein + CO2  (cytosol)
   Genes: ST398NM02_RS07770 and ST398NM02_RS07775

97. 3-oxoacyl-[acyl-carrier-protein] reductase (n-C8:0) (3OAR80), EC 1.1.1.100
   3-Oxooctanoyl-[acyl-carrier protein] + H+ + NADPH <-> (R)-3-Hydroxyoctanoyl-[acyl-carrier protein] + NADP+  (cytosol)
   Genes: ST398NM02_RS06575

98. 3-hydroxyacyl-[acyl-carrier-protein] dehydratase (n-C8:0) (3HAD80), EC 4.2.1.59
   (R)-3-Hydroxyoctanoyl-[acyl-carrier protein] -> H2O + trans-Oct-2-enoyl-[acyl-carrier protein]  (cytosol)

99. enoyl-[acyl-carrier-protein] reductase (NADH) (n-C8:0) (EAR80x), EC 1.3.1.9
   H+ + NADH + trans-Oct-2-enoyl-[acyl-carrier protein] -> NAD+ + Octanoyl-ACP (n-C8:0ACP)  (cytosol)
   Genes: ST398NM02_RS11895 or ST398NM02_RS07645

100. 3-oxoacyl-[acyl-carrier-protein] synthase (n-C10:0) (3OAS100), EC 2.3.1.41
   H+ + Malonyl-[acyl-carrier protein] + Octanoyl-ACP (n-C8:0ACP) -> 3-Oxodecanoyl-[acyl-carrier protein] + acyl carrier protein + CO2  (cytosol)
   Genes: ST398NM02_RS07775 and ST398NM02_RS07770

101. 3-oxoacyl-[acyl-carrier-protein] reductase (n-C10:0) (3OAR100), EC 1.1.1.100
   3-Oxodecanoyl-[acyl-carrier protein] + H+ + NADPH <-> (R)-3-Hydroxydecanoyl-[acyl-carrier protein] + NADP+  (cytosol)
   Genes: ST398NM02_RS06575

102. 3-hydroxyacyl-[acyl-carrier-protein] dehydratase (n-C10:0) (3HAD100), EC 4.2.1.59
   (R)-3-Hydroxydecanoyl-[acyl-carrier protein] -> H2O + trans-Dec-2-enoyl-[acyl-carrier protein]  (cytosol)

103. enoyl-[acyl-carrier-protein] reductase (NADH) (n-C10:0) (EAR100x), EC 1.3.1.9
   H+ + NADH + trans-Dec-2-enoyl-[acyl-carrier protein] -> Decanoyl-ACP (n-C10:0ACP) + NAD+  (cytosol)
   Genes: ST398NM02_RS11895 or ST398NM02_RS07645

104. 3-oxoacyl-[acyl-carrier-protein] synthase (n-C12:0) (3OAS120), EC 2.3.1.41
   Decanoyl-ACP (n-C10:0ACP) + H+ + Malonyl-[acyl-carrier protein] -> 3-Oxododecanoyl-[acyl-carrier protein] + acyl carrier protein + CO2  (cytosol)
   Genes: ST398NM02_RS07775 and ST398NM02_RS07770

105. 3-oxoacyl-[acyl-carrier-protein] reductase (n-C12:0) (3OAR120), EC 1.1.1.100
   3-Oxododecanoyl-[acyl-carrier protein] + H+ + NADPH <-> (R)-3-Hydroxydodecanoyl-[acyl-carrier protein] + NADP+  (cytosol)
   Genes: ST398NM02_RS06575

106. 3-hydroxyacyl-[acyl-carrier-protein] dehydratase (n-C12:0) (3HAD120), EC 4.2.1.59
   (R)-3-Hydroxydodecanoyl-[acyl-carrier protein] -> H2O + trans-Dodec-2-enoyl-[acyl-carrier protein]  (cytosol)

107. enoyl-[acyl-carrier-protein] reductase (NADH) (n-C12:0) (EAR120x), EC 1.3.1.9
   H+ + NADH + trans-Dodec-2-enoyl-[acyl-carrier protein] -> Dodecanoyl-ACP (n-C12:0ACP) + NAD+  (cytosol)
   Genes: ST398NM02_RS11895 or ST398NM02_RS07645

108. 3-oxoacyl-[acyl-carrier-protein] synthase (n-C14:0) (3OAS140), EC 2.3.1.41
   Dodecanoyl-ACP (n-C12:0ACP) + H+ + Malonyl-[acyl-carrier protein] -> 3-Oxotetradecanoyl-[acyl-carrier protein] + acyl carrier protein + CO2  (cytosol)
   Genes: ST398NM02_RS07770 and ST398NM02_RS07775

109. 3-oxoacyl-[acyl-carrier-protein] reductase (n-C14:0) (3OAR140), EC 1.1.1.100
   3-Oxotetradecanoyl-[acyl-carrier protein] + H+ + NADPH <-> (R)-3-Hydroxytetradecanoyl-[acyl-carrier protein] + NADP+  (cytosol)
   Genes: ST398NM02_RS06575

110. 3-hydroxyacyl-[acyl-carrier-protein] dehydratase (n-C14:0) (3HAD140), EC 4.2.1.59
   (R)-3-Hydroxytetradecanoyl-[acyl-carrier protein] -> H2O + trans-Tetradec-2-enoyl-[acyl-carrier protein]  (cytosol)

111. enoyl-[acyl-carrier-protein] reductase (NADH) (n-C14:0) (EAR140x), EC 1.3.1.9
   H+ + NADH + trans-Tetradec-2-enoyl-[acyl-carrier protein] -> Myristoyl-ACP (n-C14:0ACP) + NAD+  (cytosol)
   Genes: ST398NM02_RS07645 or ST398NM02_RS11895

112. 3-oxoacyl-[acyl-carrier-protein] synthase (n-C16:0) (3OAS160), EC 2.3.1.41
   H+ + Malonyl-[acyl-carrier protein] + Myristoyl-ACP (n-C14:0ACP) -> 3-Oxohexadecanoyl-[acyl-carrier protein] + acyl carrier protein + CO2  (cytosol)
   Genes: ST398NM02_RS07770 and ST398NM02_RS07775

113. 3-oxoacyl-[acyl-carrier-protein] reductase (n-C16:0) (3OAR160), EC 1.1.1.100
   3-Oxohexadecanoyl-[acyl-carrier protein] + H+ + NADPH <-> R-3-hydroxypalmitoyl-[acyl-carrier protein] + NADP+  (cytosol)
   Genes: ST398NM02_RS06575

114. 3-hydroxyacyl-[acyl-carrier-protein] dehydratase (n-C16:0) (3HAD160), EC 4.2.1.59
   R-3-hydroxypalmitoyl-[acyl-carrier protein] -> H2O + trans-Hexadec-2-enoyl-[acyl-carrier protein]  (cytosol)

115. enoyl-[acyl-carrier-protein] reductase (NADH) (n-C16:0) (EAR160x), EC 1.3.1.9
   H+ + NADH + trans-Hexadec-2-enoyl-[acyl-carrier protein] -> NAD+ + Palmitoyl-ACP (n-C16:0ACP)  (cytosol)
   Genes: ST398NM02_RS11895 or ST398NM02_RS07645

116. 3-oxoacyl-[acyl-carrier-protein] synthase (n-C18:0) (3OAS180), EC 2.3.1.41
   H+ + Malonyl-[acyl-carrier protein] + Palmitoyl-ACP (n-C16:0ACP) -> 3-Oxooctadecanoyl-[acyl-carrier protein] + acyl carrier protein + CO2  (cytosol)
   Genes: ST398NM02_RS07775 and ST398NM02_RS07770

117. 3-oxoacyl-[acyl-carrier-protein] reductase (n-C18:0) (3OAR180), EC 1.1.1.100
   3-Oxooctadecanoyl-[acyl-carrier protein] + H+ + NADPH <-> (R)-3-Hydroxyoctadecanoyl-[acyl-carrier protein] + NADP+  (cytosol)
   Genes: ST398NM02_RS06575

118. 3-hydroxyacyl-[acyl-carrier-protein] dehydratase (n-C18:0) (3HAD180), EC 4.2.1.59
   (R)-3-Hydroxyoctadecanoyl-[acyl-carrier protein] -> H2O + trans-octadec-2-enoyl-[acyl-carrier protein]  (cytosol)

119. enoyl-[acyl-carrier-protein] reductase (NADH) (n-C18:0) (EAR180x), EC 1.3.1.9
   H+ + NADH + trans-octadec-2-enoyl-[acyl-carrier protein] -> NAD+ + Octadecanoyl-ACP (n-C18:0ACP)  (cytosol)
   Genes: ST398NM02_RS11895 or ST398NM02_RS07645